One subsystem of 2702.327 (emmamglass/bacterialvaginosis_interactions), a genome-scale metabolic model of Gardnerella vaginalis: 4 reactions and 11 genes.
The model file names no subsystems; reactions are grouped by the subsystem or pathway that their identifiers have in BiGG, VMH, KEGG or MetaCyc, so a group may be only a fragment of its pathway.
Gene identifiers with a prefix, such as cmr:Cycma_1744, appear to be sequence matches in KEGG and can belong to other species.

1. Hydrogen selenide:NADP+ oxidoreductase, EC 1.8.1.-, 1.8.1.9
   Selenite + 3 NADPH + 4 H+ <-> 3 H2O + 3 NADP + Selenide  (cytosol)
   Genes: cmr:Cycma_1744 or tsm:ASU32_13775 or tvo:TVG1183005 or gvg:HMPREF0421_20118

2. methaneselenol:NADP+ oxidoreductase, EC 1.8.1.9
   Methylselenic acid + 2 NADPH + 3 H+ <-> Methaneselenol + 2 H2O + 2 NADP  (cytosol)
   Genes: cmr:Cycma_1744 or tsm:ASU32_13775 or tvo:TVG1183005 or gvg:HMPREF0421_20118

3. ATP:selenate adenylyltransferase, EC 2.7.7.4
   Selenate + ATP <-> PPi + Adenylylselenate  (cytosol)
   Genes: azt:TSH58p_03810 or gak:X907_0578 or pmob:HG718_01310 or abq:ABAZ39_06030 or rpe:RPE_1761

4. 5-methyltetrahydropteroyltri-L-glutamate:L-selenohomocysteine Se-methyltransferase, EC 2.1.1.13, 2.1.1.14
   5-Methyltetrahydropteroyltri-L-glutamate + Selenohomocysteine <-> Tetrahydropteroyltri-L-glutamate + Selenomethionine  (cytosol)
   Genes: gvh:HMPREF9231_0819 or daa:AKL17_2636

Subsystem: Selenocompound metabolism